Cardiolipin Biosynthesis CL(8:0/a-15:0/i-20:0/a-25:0) (PW365206)

Organism: Homo sapiens
Category: Metabolic

Summary
Cardiolipin (CL) is an important component of the inner mitochondrial membrane where it constitutes about 20% of the total lipid composition. It is essential for the optimal function of numerous enzymes that are involved in mitochondrial energy metabolism (Wikipedia). Cardiolipin biosynthesis occurs mainly in the mitochondria, but there also exists an alternative synthesis route for CDP-diacylglycerol that takes place in the endoplasmic reticulum. This second route may supplement this pathway. All membrane-localized enzymes are coloured dark green in the image. First, dihydroxyacetone phosphate (or glycerone phosphate) from glycolysis is used by the cytosolic enzyme glycerol-3-phosphate dehydrogenase [NAD(+)] to synthesize sn-glycerol 3-phosphate. Second, the mitochondrial outer membrane enzyme glycerol-3-phosphate acyltransferase esterifies an acyl-group to the sn-1 position of sn-glycerol 3-phosphate to form 1-acyl-sn-glycerol 3-phosphate (lysophosphatidic acid or LPA). Third, the enzyme 1-acyl-sn-glycerol-3-phosphate acyltransferase converts LPA into phosphatidic acid (PA or 1,2-diacyl-sn-glycerol 3-phosphate) by esterifying an acyl-group to the sn-2 position of the glycerol backbone. PA is then transferred to the inner mitochondrial membrane to continue cardiolipin synthesis. Fourth, magnesium-dependent phosphatidate cytidylyltransferase catalyzes the conversion of PA into CDP-diacylglycerol. Fifth, CDP-diacylglycerol--glycerol-3-phosphate 3-phosphatidyltransferase synthesizes phosphatidylglycerophosphate (PGP). Sixth, phosphatidylglycerophosphatase and protein-tyrosine phosphatase dephosphorylates PGP to form phosphatidylglycerol (PG). Last, cardiolipin synthase catalyzes the synthesis of cardiolipin by transferring a phosphatidyl group from a second CDP-diacylglycerol to PG. It requires a divalent metal cation cofactor.

Proteins
Glycerol-3-phosphate dehydrogenase [NAD(+)], cytoplasmic (GPD1, P21695); 1-Acyl-sn-glycerol-3-phosphate acyltransferase epsilon (AGPAT5, Q9NUQ2); Phosphatidate cytidylyltransferase 2 (CDS2, O95674); CDP-diacylglycerol--glycerol-3-phosphate 3-phosphatidyltransferase, mitochondrial (PGS1, Q32NB8); Phosphatidylglycerophosphatase and protein-tyrosine phosphatase 1 (PTPMT1, Q8WUK0); Cardiolipin synthase (CRLS1, Q9UJA2); Glycerol-3-phosphate acyltransferase

Genes in the diagram
GPAM

Metabolites
Anteisopentadecanoyl-CoA; CDP-DG(i-20:0/a-25:0); Coenzyme A; Cytidine monophosphate; Cytidine triphosphate; Dihydroxyacetone phosphate; Glycerol 3-phosphate; Hydrogen Ion; LysoPA(8:0/0:0); NAD; NADH; Octanoyl-CoA; PA(8:0/a-15:0); PG(16:0/16:0); Phosphate; Pyrophosphate; Water

Reactions among these elements
1. Dihydroxyacetone phosphate + NADH => Glycerol 3-phosphate + NAD; catalysed by Glycerol-3-phosphate dehydrogenase [NAD(+)], cytoplasmic (GPD1)
2. Octanoyl-CoA + Glycerol 3-phosphate => Coenzyme A + LysoPA(8:0/0:0); catalysed by Glycerol-3-phosphate acyltransferase (GPAM)
3. LysoPA(8:0/0:0) + Anteisopentadecanoyl-CoA => Coenzyme A + PA(8:0/a-15:0); catalysed by 1-Acyl-sn-glycerol-3-phosphate acyltransferase epsilon

References
PMID 16678169, PMID 21173190, PMID 22409430, PMID 18238778, PMID 16460752